Vitamin B12 metabolism in Streptococcus agalactiae MRI Z1 212
Subsystem of AGORA2 Streptococcus agalactiae MRI Z1 212, a genome-scale metabolic model of Streptococcus agalactiae MRI Z1 212, version 2.01. It holds 10 reactions.

reaction | equation | compartment | EC | gene rule | PMID
CBIAT: Cobinamide adenyltransferase | ATP + Cobinamide + H+ <-> Adenosyl cobinamide + triphosphate(5-) | cytosol | 2.5.1.17 | - | -
ADOCBIK: Adenosyl cobinamide kinase | Adenosyl cobinamide + ATP -> Adenosyl cobinamide phosphate + ADP + H+ | cytosol | 2.7.1.156 | - | -
ACBIPGT: Adenosyl cobinamide phosphate guanyltransferase | Adenosyl cobinamide phosphate + GTP + H+ -> Adenosine-GDP-cobinamide + Diphosphate | cytosol | 2.7.1.156 | - | -
ADOCBLS: Adenosylcobalamin 5-phosphate synthase | Adenosine-GDP-cobinamide + N1-(alpha-D-ribosyl)-5,6-dimethylbenzimidazole -> Adenosylcobalamin + GMP + H+ | cytosol | 3.1.3.73 | - | -
CPPPGO2: Oxygen Independent coproporphyrinogen-III oxidase | 2 S-Adenosyl-L-methionine + Coproporphyrinogen III -> 2 CO2 + 2 5-Deoxyadenosine + 2 L-methionine + Protoporphyrinogen IX | cytosol | 1.3.99.22 | - | -
PPPGO3: protoporphyrinogen oxidase (anaerobic) | 3 Fumarate + Protoporphyrinogen IX -> Protoporphyrin + 3 Succinate | cytosol | 1.3.3.4 | - | -
RZ5PP: alpha-ribazole 5-phosphate phosphatase | N1-(5-Phospho-alpha-D-ribosyl)-5,6-dimethylbenzimidazole + H2O -> phosphate + N1-(alpha-D-ribosyl)-5,6-dimethylbenzimidazole | cytosol | 3.1.3.- | - | -
UPP3MT: uroporphyrinogen methyltransferase | 2 S-Adenosyl-L-methionine + Uroporphyrinogen III -> 2 S-Adenosyl-L-homocysteine + dihydrosirohydrochlorin + H+ | cytosol | 2.1.1.107 | - | -
SHCHD2: sirohydrochlorin dehydrogenase (NAD) | dihydrosirohydrochlorin + NAD+ -> H+ + NADH + sirohydrochlorin | cytosol | 1.3.1.76, 2.1.1.107 | - | -
SHCHF: sirohydrochlorin ferrochelatase | Fe2+ + sirohydrochlorin -> 3 H+ + Siroheme | cytosol | 2.1.1.107, 1.3.1.76, 4.99.1.4 | - | -